S70_minglc_871_04-11-2021 (andreas-wagner-uzh/community-assembly-2022): Ascorbate and aldarate metabolism
Organism: an organism or community that the file does not name
7 reactions.
The model file names no subsystems; reactions are grouped by the subsystem or pathway that their identifiers have in BiGG, VMH, KEGG or MetaCyc, so a group may be only a fragment of its pathway.

1. D-glucarate hydro-lyase
   glcr <=> H2O + 2-Dehydro-3-deoxy-D-glucarate  (cytosol)

2. rxn02346
   Pyruvate + 2h3oppan <=> 2-Dehydro-3-deoxy-D-glucarate  (cytosol)

3. L-Arabinonate hydro-lyase
   L-Arabinonate <=> H2O + 2-Dehydro-3-deoxy-L-pentonate  (cytosol)

4. 2-Dehydro-3-deoxy-L-pentanoate glycolaldehyde
   2-Dehydro-3-deoxy-L-pentonate <=> Pyruvate + gcald  (cytosol)

5. rxn02280
   2 Monodehydroascorbate <=> L-Ascorbate + Dehydroascorbate  (cytosol)

6. L-Ascorbate:hydrogen-peroxide oxidoreductase
   H2O2 + L-Ascorbate => 2 H2O + Dehydroascorbate  (cytosol)

7. L-Dehydroascorbate lactonohydrolase
   H2O + Dehydroascorbate => 23doguln  (cytosol)